Drug metabolism in Escherichia coli KTE227
Subsystem of AGORA2 Escherichia coli KTE227, a genome-scale metabolic model of Escherichia coli KTE227, version 2.01. It holds 182 reactions and 4 genes.

1. 1-hydroxy S-ibuprofen beta-glucuronidase
   1-hydroxy S-ibuprofen-glucuronide + H2O → 1-hydroxy S-ibuprofen + D-glucuronate + H+  (cytosol)
   Genes: 1181773.3.2742_56.peg

2. 1-OH-midazolam-glucuronide beta-glucuronidase
   1-OH-midazolam-glucuronide + H2O → 1-OH-midazolam + D-glucuronate  (cytosol)
   Genes: 1181773.3.2742_56.peg

3. 2-hydroxy-atorvastatin-acyl-glucuronide beta-glucuronidase
   2-hydroxy-atorvastatin-acyl-glucuronide + H2O → 2-hydroxy-atorvastatin-acid / ortho-hydroxy-atorvastatin acid + D-glucuronate + H+  (cytosol)
   Genes: 1181773.3.2742_56.peg

4. 2-hydroxy-atorvastatin-lactone-glucuronide beta-glucuronidase
   2-hydroxy-atorvastatin-lactone-glucuronide + H2O → 2-hydroxy-atorvastatin-lactone / ortho-hydroxy-atorvastatin lactone + D-glucuronate  (cytosol)
   Genes: 1181773.3.2742_56.peg

5. 2-hydroxy-S-ibuprofen beta-glucuronidase
   2-hydroxy S-ibuprofen-glucuronide + H2O → 2-hydroxy-S-ibuprofen + D-glucuronate + H+  (cytosol)
   Genes: 1181773.3.2742_56.peg

6. 2-Hydroxy Carbamazepine Glucuronide beta-glucuronidase
   2-Hydroxy Carbamazepine Glucuronide + H2O → 2-Hydroxycarbamazepine + D-glucuronate  (cytosol)
   Genes: 1181773.3.2742_56.peg

7. 2-Hydroxymetronidazole Glucuronide beta-glucuronidase
   2-Hydroxymetronidazole Glucuronide + H2O → 2-Hydroxymetronidazole + D-glucuronate  (cytosol)
   Genes: 1181773.3.2742_56.peg

8. 3-hydroxy S-ibuprofen beta-glucuronidase
   3-hydroxy S-ibuprofen-glucuronide + H2O → 3-hydroxy S-ibuprofen + D-glucuronate + H+  (cytosol)
   Genes: 1181773.3.2742_56.peg

9. 3-Hydroxy Carbamazepine Glucuronide beta-glucuronidase
   3-Hydroxy Carbamazepine Glucuronide + H2O → 3-Hydroxycarbamazepine + D-glucuronate  (cytosol)
   Genes: 1181773.3.2742_56.peg

10. 3-Hydroxydesloratadine Glucuronide beta-glucuronidase
   3-Hydroxydesloratadine Glucuronide + H2O → 3-Hydroxydesloratadine + D-glucuronate  (cytosol)
   Genes: 1181773.3.2742_56.peg

11. 3-Hydroxy N-Desethylamiodarone Glucuronide (3-Hydroxy_MDEA_Glc) (M15) beta-glucuronidase
   3-Hydroxy N-Desethylamiodarone Glucuronide (3-Hydroxy_MDEA_Glc) (M15) + H2O → 3-Hydroxy N-Desethylamiodarone (3-Hydroxy_MDEA) (M8) + D-glucuronate  (cytosol)
   Genes: 1181773.3.2742_56.peg

12. 3-Hydroxymorphinan O-Glucuronide beta-glucuronidase
   3-Hydroxymorphinan O-Glucuronide + H2O → 3-Hydroxymorphinan + D-glucuronate  (cytosol)
   Genes: 1181773.3.2742_56.peg

13. 4-Dehydroxytempol 1-O-Glucuronide beta-glucuronidase
   4-Dehydroxytempol 1-O-Glucuronide + H2O → 4-Dehydroxytempol + D-glucuronate + H+  (cytosol)
   Genes: 1181773.3.2742_56.peg

14. 4-OH-midazolam-glucuronide beta-glucuronidase
   4-OH-midazolam-glucuronide + H2O → 4-OH-midazolam + D-glucuronate  (cytosol)
   Genes: 1181773.3.2742_56.peg

15. 4-Hydroxydiclofenac Glucuronide beta-glucuronidase
   4-Hydroxydiclofenac Glucuronide + H2O → 4-Hydroxydiclofenac + D-glucuronate + H+  (cytosol)
   Genes: 1181773.3.2742_56.peg

16. 4-Hydroxybenzyl Ketoprofen Glucuronide beta-glucuronidase
   4-Hydroxybenzyl Ketoprofen Glucuronide + H2O → 4-Hydroxybenzyl Ketoprofen + D-glucuronate + H+  (cytosol)
   Genes: 1181773.3.2742_56.peg

17. 4-Hydroxy Levamisole Glucuronide beta-glucuronidase
   4-Hydroxy Levamisole Glucuronide + H2O → 4-Hydroxy Levamisole (M1) + D-glucuronate  (cytosol)
   Genes: 1181773.3.2742_56.peg

18. 4-Hydroxymethamphetamine Glucuronide beta-glucuronidase
   4-Hydroxymethamphetamine Glucuronide + H2O → 4-Hydroxymethamphetamine + D-glucuronate + H+  (cytosol)
   Genes: 1181773.3.2742_56.peg

19. 4-Hydroxypropranolol Glucuronide beta-glucuronidase
   4-Hydroxypropranolol Glucuronide + H2O → 4-Hydroxypropanolol + D-glucuronate  (cytosol)
   Genes: 1181773.3.2742_56.peg

20. 4-Hydroxy Triazolam Glucuronide beta-glucuronidase
   4-Hydroxy Triazolam Glucuronide + H2O → 4-Hydroxytriazolam + D-glucuronate  (cytosol)
   Genes: 1181773.3.2742_56.peg

21. 4-Hydroxyvoriconazole Glucuronide beta-glucuronidase
   4-Hydroxyvoriconazole Glucuronide + H2O → 4-Hydroxyvoriconazole + D-glucuronate + H+  (cytosol)
   Genes: 1181773.3.2742_56.peg

22. Dihydrouracil Dehydrogenase (NADP) (5,6-dihydro-fluorouracil)
   5,6-Dihydro-5-fluorouracil + NADP+ ⇌ 5-Fluorouracil + H+ + NADPH  (cytosol)
   Genes: 1181773.3.3309_36.peg

23. 5-hydroxy-fluvastatin-glucuronide beta-glucuronidase
   5-hydroxy-fluvastatin-glucuronide + H2O → 5-hydroxy-fluvastatin + D-glucuronate  (cytosol)
   Genes: 1181773.3.2742_56.peg

24. 5-Hydroxy-Sulfapyridine-O-Glucuronide beta-glucuronidase
   5-Hydroxy-Sulfapyridine-O-Glucuronide + H2O → 5-Hydroxy-Sulfapyridine + D-glucuronate + H+  (cytosol)
   Genes: 1181773.3.2742_56.peg

25. 6-beta-OH-gliclazide-glucuronide beta-glucuronidase
   6-beta-OH-gliclazide-glucuronide + H2O → 6-beta-OH-gliclazide + D-glucuronate  (cytosol)
   Genes: 1181773.3.2742_56.peg

26. 6-hydroxy-fluvastatin-glucuronide beta-glucuronidase
   6-hydroxy-fluvastatin-glucuronide + H2O → 6-hydroxy-fluvastatin + D-glucuronate  (cytosol)
   Genes: 1181773.3.2742_56.peg

27. 7-beta-OH-gliclazide beta-glucuronidase
   7-beta-OH-gliclazide-glucuronide + H2O → 7-beta-OH-gliclazide + D-glucuronate  (cytosol)
   Genes: 1181773.3.2742_56.peg

28. 7-hydroxy-Efavirenz Glucuronide beta-glucuronidase
   7-hydroxy-Efavirenz Glucuronide + H2O → 7-hydroxy-Efavirenz + D-glucuronate + H+  (cytosol)
   Genes: 1181773.3.2742_56.peg

29. 8 14-Dihydroxyefavirenz Glucuronide beta-glucuronidase
   8,14-Dihydroxyefavirenz Glucuronide + H2O → 8,14-Dihydroxyefavirenz + D-glucuronate + H+  (cytosol)
   Genes: 1181773.3.2742_56.peg

30. 8-hydroxy-Efavirenz Glucuronide beta-glucuronidase
   8-hydroxy-Efavirenz Glucuronide + H2O → 8-hydroxy-Efavirenz + D-glucuronate + H+  (cytosol)
   Genes: 1181773.3.2742_56.peg

31. 5-aminosalicylic acid acetylation
   5-Aminosalicylic Acid (Mesalamine) + Acetyl-CoA → N-Acetyl-5-Aminosalicylic Acid + CoA  (cytosol)
   Genes: 1181773.3.2627_48.peg

32. Acetaminophen glucuronide beta-glucuronidase
   Acetaminophen glucuronide + H2O → acetaminophen/ paracetamol + D-glucuronate  (cytosol)
   Genes: 1181773.3.2742_56.peg

33. Acetaminophen Glucuronide beta-glucuronidase
   Acetaminophen Glucuronide + H2O → acetaminophen/ paracetamol + D-glucuronate  (cytosol)
   Genes: 1181773.3.2742_56.peg

34. Acetyl 4-Aminobenzoylglycine Glucuronide beta-glucuronidase
   Acetyl 4-Aminobenzoylglycine Glucuronide + H2O → Acetyl 4-Aminobenzoylglycine + D-glucuronate  (cytosol)
   Genes: 1181773.3.2742_56.peg

35. Glycerone Phosphate Phosphohydrolase (Fostamatinib), periplasmatic
   O2 [periplasm] + R788 (Fostamatinib) [periplasm] → CO2 [periplasm] + H+ [cytosol] + phosphate [cytosol] + R406 [periplasm]

36. 4-Hydroxyalprazolam Glucuronide beta-glucuronidase
   4-Hydroxyalprazolam Glucuronide + H2O → 4-Hydroxyalprazolam + D-glucuronate  (cytosol)
   Genes: 1181773.3.2742_56.peg

37. Alpha-Hydroxyalprazolam Glucuronide beta-glucuronidase
   Alpha-Hydroxyalprazolam Glucuronide + H2O → Alpha-Hydroxyalprazolam + D-glucuronate  (cytosol)
   Genes: 1181773.3.2742_56.peg

38. Desmethylalfentanil Glucuronide (AM14 Glucuronide) beta-glucuronidase
   Desmethylalfentanil Glucuronide (AM14 Glucuronide) + H2O → Desmethylalfentanil (AM14) + D-glucuronate + H+  (cytosol)
   Genes: 1181773.3.2742_56.peg

39. AM1c-glucuronide (cyclosporine) beta-glucuronidase
   AM1c-glucuronide (cyclosporine) + H2O → AM1c (cyclosporine) + D-glucuronate  (cytosol)
   Genes: 1181773.3.2742_56.peg

40. N-(4-Hydroxyphenyl)Propanamide Glucuronide (AM5 Glucuronide) beta-glucuronidase
   N-(4-Hydroxyphenyl)Propanamide Glucuronide (AM5 Glucuronide) + H2O → N-(4-Hydroxyphenyl)Propanamide (AM5) + D-glucuronate + H+  (cytosol)
   Genes: 1181773.3.2742_56.peg

41. Desmethylnoralfentanil Glucuronide (AM6 Glucuronide) beta-glucuronidase
   Desmethylnoralfentanil Glucuronide (AM6 Glucuronide) + H2O → Desmethylnoralfentanil (AM6) + D-glucuronate + H+  (cytosol)
   Genes: 1181773.3.2742_56.peg

42. Carboxylamiodarone Glucuronide (M19) beta-glucuronidase
   Carboxylamiodarone Glucuronide (M19) + H2O → Carboxylamiodarone (M12) + D-glucuronate + H+  (cytosol)
   Genes: 1181773.3.2742_56.peg

43. Amiodarone Glucuronide (M16) beta-glucuronidase
   Amiodarone Glucuronide (M16) + H2O → Amiodarone + D-glucuronate + H+  (cytosol)
   Genes: 1181773.3.2742_56.peg

44. Amantadine M6 Glucuronide beta-glucuronidase
   Amantadine M6 Glucuronide + H2O → Oxidation Product Of M3 M6 + D-glucuronate  (cytosol)
   Genes: 1181773.3.2742_56.peg

45. 4-Aminobenzoylglycine Glucuronide beta-glucuronidase
   4-Aminobenzoylglycine Glucuronide + H2O → 4-Aminobenzoylglycine + D-glucuronate  (cytosol)
   Genes: 1181773.3.2742_56.peg

46. atorvastatin-acyl-glucuronide / G2 beta-glucuronidase
   atorvastatin-acyl-glucuronide / G2 → atorvastatin-lactone + D-glucuronate  (cytosol)
   Genes: 1181773.3.2742_56.peg

47. atorvastatin-ether-glucuronide -G1 beta-glucuronidase
   atorvastatin-ether-glucuronide -G1 + 2 H2O → atorvastatin-acid + 2 D-glucuronate  (cytosol)
   Genes: 1181773.3.2742_56.peg

48. atorvastatin-lactone-ether-glucuronide / G3 beta-glucuronidase
   atorvastatin-lactone-ether-glucuronide / G3 + H2O → atorvastatin-lactone + D-glucuronate  (cytosol)
   Genes: 1181773.3.2742_56.peg

49. Bis-(P-Hydroxy-Phenyl)-Pyridyl-2-Methane Glucuronide beta-glucuronidase
   Bis-(P-Hydroxy-Phenyl)-Pyridyl-2-Methane Glucuronide + H2O → (Bis-(P-Hydroxyphenyl)-Pyridyl-2-Methane + D-glucuronate + H+  (cytosol)
   Genes: 1181773.3.2742_56.peg

50. BILR M10 beta-glucuronidase
   BILR M10 + H2O → BILR 355 + D-glucuronate + H+  (cytosol)
   Genes: 1181773.3.2742_56.peg

51. BILR M12 beta-glucuronidase
   BILR M12 + H2O → BILR M7 + D-glucuronate + H+  (cytosol)
   Genes: 1181773.3.2742_56.peg

52. BILR M15 beta-glucuronidase
   BILR M15 + H2O → BILR M14 + D-glucuronate + H+  (cytosol)
   Genes: 1181773.3.2742_56.peg

53. BILR M16 beta-glucuronidase
   BILR M16 + H2O → BILR 355 + D-glucuronate + H+  (cytosol)
   Genes: 1181773.3.2742_56.peg

54. Bosentan Glucuronide beta-glucuronidase
   Bosentan Glucuronide + H2O → Bosentan + D-glucuronate + H+  (cytosol)
   Genes: 1181773.3.2742_56.peg

55. Benzoic Acid Glucuronide beta-glucuronidase
   Benzoic Acid Glucuronide + H2O → benzoate + D-glucuronate + H+  (cytosol)
   Genes: 1181773.3.2742_56.peg

56. S-carboxy ibuprofen beta-glucuronidase
   S-carboxy ibuprofen glucuronide + H2O → S-carboxy ibuprofen + D-glucuronate + H+  (cytosol)
   Genes: 1181773.3.2742_56.peg

57. Carbamazepine Glucuronide beta-glucuronidase
   Carbamazepine Glucuronide + H2O → Carbamazepine + D-glucuronate  (cytosol)
   Genes: 1181773.3.2742_56.peg

58. Cytochrome Cbb3 oxidase (Ubiquinol), periplasmatic
   4 H+ [cytosol] + 0.5 O2 [cytosol] + Ubiquinol-8 [cytosol] → H2O [cytosol] + 4 H+ [periplasm] + Ubiquinone-8 [cytosol]

59. CD6168 Glucuronide beta-glucuronidase
   CD6168 Glucuronide + H2O → CD6168 + D-glucuronate + 2 H+  (cytosol)
   Genes: 1181773.3.2742_56.peg

60. Chloramphenicol 3-Glucuronide beta-glucuronidase
   Chloramphenicol 3-Glucuronide + H2O → Chloramphenicol + D-glucuronate  (cytosol)
   Genes: 1181773.3.2742_56.peg

61. Carboxycelecoxib Glucuronide beta-glucuronidase
   Carboxycelecoxib Glucuronide + H2O → Carboxycelecoxib + D-glucuronate + H+  (cytosol)
   Genes: 1181773.3.2742_56.peg

62. Celecoxib Glucuronide beta-glucuronidase
   Celecoxib Glucuronide + H2O → Celecoxib + D-glucuronate  (cytosol)
   Genes: 1181773.3.2742_56.peg

63. Clopidogrel Acyl-Beta-D-Glucuronide beta-glucuronidase
   Clopidogrel Acyl-Beta-D-Glucuronide + H2O → Clopidogrel Carboxylic Acid + D-glucuronate  (cytosol)
   Genes: 1181773.3.2742_56.peg

64. cerivastatin-M1-glucuronide beta-glucuronidase
   cerivastatin-M1-glucuronide + H2O → cerivastatin-M1 + D-glucuronate  (cytosol)
   Genes: 1181773.3.2742_56.peg

65. cerivastatin-M23-glucuronide beta-glucuronidase
   cerivastatin-M23-glucuronide + H2O → cerivastatin-M23 + D-glucuronate  (cytosol)
   Genes: 1181773.3.2742_56.peg

66. Deaminated Amiodarone Glucuronide (M14) beta-glucuronidase
   Deaminated Amiodarone Glucuronide (M14) + H2O → Deaminated Amiodarone (M5) + D-glucuronate  (cytosol)
   Genes: 1181773.3.2742_56.peg

67. Diclofenac Acyl Glucuronide beta-glucuronidase
   Diclofenac Acyl Glucuronide + H2O → Diclofenac + D-glucuronate + H+  (cytosol)
   Genes: 1181773.3.2742_56.peg

68. Di-N-Desethylamiodarone Glucuronide Conjugate (DDEA_Glc) beta-glucuronidase
   Di-N-Desethylamiodarone Glucuronide Conjugate (DDEA_Glc) + H2O → Di-N-Desethylamiodarone (DDEA) + D-glucuronate  (cytosol)
   Genes: 1181773.3.2742_56.peg

69. Desmethylastemozole Glucuronide beta-glucuronidase
   Desmethylastemozole Glucuronide + H2O → Desmethylastemizole + D-glucuronate  (cytosol)
   Genes: 1181773.3.2742_56.peg

70. Digoxin 16-Glucuronide beta-glucuronidase
   Digoxin 16-Glucuronide + H2O → Digoxin + D-glucuronate + H+  (cytosol)
   Genes: 1181773.3.2742_56.peg

71. Deleobuvir Glucuronide beta-glucuronidase
   Deleobuvir Glucuronide + H2O → Deleobuvir + D-glucuronate + 2 H+  (cytosol)
   Genes: 1181773.3.2742_56.peg

72. Donepezil Metabolite M11 beta-glucuronidase
   Donepezil Metabolite M11 + H2O → 6-O-Desmethyldonepezil + D-glucuronate  (cytosol)
   Genes: 1181773.3.2742_56.peg

73. Donepezil Metabolite M12 beta-glucuronidase
   Donepezil Metabolite M12 + H2O → 5-O-Desmethyl Donepezil + D-glucuronate  (cytosol)
   Genes: 1181773.3.2742_56.peg

74. Donepezil Metabolite M13 beta-glucuronidase
   Donepezil Metabolite M13 + H2O → Donepezil Metabolite M9 + D-glucuronate  (cytosol)
   Genes: 1181773.3.2742_56.peg

75. Donepezil Metabolite M14 beta-glucuronidase
   Donepezil Metabolite M14 + H2O → Donepezil Metabolite M9 + D-glucuronate  (cytosol)
   Genes: 1181773.3.2742_56.peg

76. Etravarine Dihydroxylated Glucuronide beta-glucuronidase
   Etravarine Dihydroxylated Glucuronide + H2O → Etravarine Dihydroxylated (M4, M5, M6) + D-glucuronate + H+  (cytosol)
   Genes: 1181773.3.2742_56.peg

77. Dihydroxyvoriconazole Glucuronide beta-glucuronidase
   Dihydroxyvoriconazole Glucuronide + H2O → Dihydroxyvoriconazole + D-glucuronate + H+  (cytosol)
   Genes: 1181773.3.2742_56.peg

78. Dextrorphan O-Glucuronide beta-glucuronidase
   Dextrorphan O-Glucuronide + H2O → Dextrorphan + D-glucuronate + H+  (cytosol)
   Genes: 1181773.3.2742_56.peg

79. Efavirenz Glucuronide beta-glucuronidase
   Efavirenz Glucuronide + H2O → Efavirenz + D-glucuronate + H+  (cytosol)
   Genes: 1181773.3.2742_56.peg

80. Eltrombopag Glucuronide (M2) beta-glucuronidase
   Eltrombopag Glucuronide (M2) + H2O → Eltrombopag + D-glucuronate + H+  (cytosol)
   Genes: 1181773.3.2742_56.peg

81. Eltrombopag M4 (Glucuronide Conjugate) beta-glucuronidase
   Eltrombopag M4 (Glucuronide Conjugate) + H2O → D-glucuronate + H+ + Sb_Y (Intermediate Of M4)  (cytosol)
   Genes: 1181773.3.2742_56.peg

82. Estradiol-17-glucuronide beta-glucuronidase
   17beta-estradiol 3-glucosiduronic acid + H2O → Estradiol c + D-glucuronate + H+  (cytosol)
   Genes: 1181773.3.2742_56.peg

83. Estriol-16-glucuronide beta-glucuronidase
   16-Glucuronide-estriol + H2O → Estriol c + D-glucuronate + H+  (cytosol)
   Genes: 1181773.3.2742_56.peg

84. Estrone-3-glucuronide beta-glucuronidase
   estrone 3-glucosiduronic acid + H2O → Estrone cytosol + D-glucuronate + H+  (cytosol)
   Genes: 1181773.3.2742_56.peg

85. Ezetimibe Glucuronide beta-glucuronidase
   Ezetimibe Glucuronide + H2O → Ezetimibe + D-glucuronate  (cytosol)
   Genes: 1181773.3.2742_56.peg

86. Cytosine Deaminase (5-Fluorocytosine)
   5-Fluorocytosine + H2O + H+ → 5-Fluorouracil + Ammonium  (cytosol)
   Genes: 1181773.3.1487.peg

87. Cytosine Deaminase (5-Fluorocytosine), periplasmatic
   5-Fluorocytosine + H2O + H+ → 5-Fluorouracil + Ammonium  (periplasm)

88. fluvstatin-glucuronide beta-glucuronidase
   fluvstatin-glucuronide + H2O → fluvastatin + D-glucuronate  (cytosol)
   Genes: 1181773.3.2742_56.peg

89. des-isopropyl-dihydro-fluvastatin-tetranor-glucuronide beta-glucuronidase
   des-isopropyl-dihydro-fluvastatin-tetranor-glucuronide + H2O → des-isopropyl-dihydro-fluvastatin-tetranor + D-glucuronate  (cytosol)
   Genes: 1181773.3.2742_56.peg

90. Galantamine Glucuronide beta-glucuronidase
   Galantamine Glucuronide + H2O → D-glucuronate + Galantamine  (cytosol)
   Genes: 1181773.3.2742_56.peg

91. Gemfibrozil 1-O-Beta-Glucuronide beta-glucuronidase
   Gemfibrozil 1-O-Beta-Glucuronide + H2O → D-glucuronate + Gemfibrozil + H+  (cytosol)
   Genes: 1181773.3.2742_56.peg

92. M3 Glucuronide beta-glucuronidase
   M3 Glucuronide + H2O → D-glucuronate + Gemfibrozil M3 (Benzoic Acid Metabolite) + H+  (cytosol)
   Genes: 1181773.3.2742_56.peg

93. M2 Glucuronide beta-glucuronidase
   M2 Glucuronide + H2O → D-glucuronate + Gemfibrozil M2 (Benzyl Alcohol Metabolite) + H+  (cytosol)
   Genes: 1181773.3.2742_56.peg

94. M1 Glucuronide beta-glucuronidase
   M1 Glucuronide + H2O → D-glucuronate + Gemfibrozil M1 (4-Ring Hydroxylated Metabolite) + H+  (cytosol)
   Genes: 1181773.3.2742_56.peg

95. glucuronide-thiomethyl-acetaminophen conjugate beta-glucuronidase
   glucuronide-thiomethyl-acetaminophen conjugate + H2O → D-glucuronate + thiomethyl-conjugate-acetaminophen  (cytosol)
   Genes: 1181773.3.2742_56.peg

96. H+/K+ Gastric/Non-Gastric P-ATPase And ABC ATPase, periplasmatic, EC 3.6.3.10, 3.6.3.12
   ATP [cytosol] + H2O [cytosol] + potassium [periplasm] → ADP [cytosol] + H+ [periplasm] + potassium [cytosol] + phosphate [cytosol]

97. Hesperetin 3 7-Diglucuronide beta-glucuronidase
   H2O + Hesperetin 3,7-Diglucuronide → D-glucuronate + Hesperetin 7-O-Glucuronide (Aglycone Of Hesperidin)  (cytosol)
   Genes: 1181773.3.2742_56.peg

98. Hesperetin 7-O-Glucuronide (Aglycone Of Hesperidin) beta-glucuronidase
   H2O + Hesperetin 7-O-Glucuronide (Aglycone Of Hesperidin) → D-glucuronate + Hesperetin  (cytosol)
   Genes: 1181773.3.2742_56.peg

99. Hesperetin 3 7-Diglucuronide beta-glucuronidase
   H2O + Hesperetin 3,7-Diglucuronide → D-glucuronate + Hesperetin 3-O-Glucuronide (Aglycone Of Hesperidin)  (cytosol)
   Genes: 1181773.3.2742_56.peg

100. Hesperetin 3-O-Glucuronide (Aglycone Of Hesperidin) beta-glucuronidase
   H2O + Hesperetin 3-O-Glucuronide (Aglycone Of Hesperidin) → D-glucuronate + Hesperetin  (cytosol)
   Genes: 1181773.3.2742_56.peg

101. Hesperetin 3-O-Glucuronide 7-Sulfate beta-glucuronidase
   H2O + Hesperetin 3-O-Glucuronide 7-Sulfate → D-glucuronate + H+ + Hesperetin 7-O-Sulfate  (cytosol)
   Genes: 1181773.3.2742_56.peg

102. Hesperetin 7-O-Glucuronide 3-Sulfate beta-glucuronidase
   H2O + Hesperetin 7-O-Glucuronide 3-Sulfate → D-glucuronate + H+ + Hesperetin 3-O-Sulfate  (cytosol)
   Genes: 1181773.3.2742_56.peg

103. ibuprofen acyl glucuronide beta-glucuronidase
   H2O + ibuprofen acyl glucuronide → D-glucuronate + H+ + ibuprofen-S  (cytosol)
   Genes: 1181773.3.2742_56.peg

104. Indomethacin Glucuronide beta-glucuronidase
   H2O + Indomethacin Glucuronide → D-glucuronate + H+ + Indomethacin  (cytosol)
   Genes: 1181773.3.2742_56.peg

105. Indanyl Glucuronide M1 beta-glucuronidase
   H2O + Indanyl Glucuronide M1 → D-glucuronate + H+ + Indinavir  (cytosol)
   Genes: 1181773.3.2742_56.peg

106. 5-aminosalicylic acid acetylation
   Acetyl-CoA + Isoniazid ⇌ N-Acetylisoniazid + CoA  (cytosol)
   Genes: 1181773.3.2627_48.peg

107. Isosorbide 5-Mononitrate 2-Beta-D-Glucuronide beta-glucuronidase
   H2O + Isosorbide 5-Mononitrate 2-Beta-D-Glucuronide → D-glucuronate + Isosorbide 5-Mononitrate  (cytosol)
   Genes: 1181773.3.2742_56.peg

108. Ketoprofen Glucuronide beta-glucuronidase
   H2O + Ketoprofen Glucuronide → D-glucuronate + H+ + Ketoprofen (2-(3-Benzoylphenyl)Propionic Acid)  (cytosol)
   Genes: 1181773.3.2742_56.peg

109. Losartan-N1-glucuronide beta-glucuronidase
   H2O + Losartan-N1-glucuronide → D-glucuronate + H+ + Losartan  (cytosol)
   Genes: 1181773.3.2742_56.peg

110. Losartan-M4 (glucuronide derivative) beta-glucuronidase
   H2O + Losartan-M4 (glucuronide derivative) → D-glucuronate + H+ + Losartan-E3174/ losartan-M6  (cytosol)
   Genes: 1181773.3.2742_56.peg

111. Losartan-N2-glucuronide / Losartan-M7 beta-glucuronidase
   H2O + Losartan-N2-glucuronide / Losartan-M7 → D-glucuronate + H+ + Losartan  (cytosol)
   Genes: 1181773.3.2742_56.peg

112. Midazolam-glucuronide beta-glucuronidase
   H2O + Midazolam-Glucuronide → D-glucuronate + H+ + Midazolam  (cytosol)
   Genes: 1181773.3.2742_56.peg

113. Midazolam Glucuronide beta-glucuronidase
   H2O + Midazolam Glucuronide → D-glucuronate + Midazolam  (cytosol)
   Genes: 1181773.3.2742_56.peg

114. Misonidazole Glucuronide beta-glucuronidase
   H2O + Misonidazole Glucuronide → D-glucuronate + Misonidazole  (cytosol)
   Genes: 1181773.3.2742_56.peg

115. Morphine 3-Glucuronide beta-glucuronidase
   H2O + Morphine 3-Glucuronide → D-glucuronate + H+ + Morphine  (cytosol)
   Genes: 1181773.3.2742_56.peg

116. Morphine 6-Glucuronide beta-glucuronidase
   H2O + Morphine 6-Glucuronide → D-glucuronate + H+ + Morphine  (cytosol)
   Genes: 1181773.3.2742_56.peg

117. Metronidazole Beta-D-Glucuronide beta-glucuronidase
   H2O + Metronidazole Beta-D-Glucuronide → D-glucuronate + Metronidazole  (cytosol)
   Genes: 1181773.3.2742_56.peg

118. Nisoldipine (M5) Glucuronide beta-glucuronidase
   H2O + Nisoldipine (M5) Glucuronide → D-glucuronate + H+ + Nisoldipine (M5)  (cytosol)
   Genes: 1181773.3.2742_56.peg

119. Norverapamil Glucuronide beta-glucuronidase
   H2O + H+ + Norverapamil Glucuronide → D-glucuronate + Norverapamil  (cytosol)
   Genes: 1181773.3.2742_56.peg

120. beta-glucuronidase reaction product export Norverapamil, periplasmatic
   Norverapamil [cytosol] → Norverapamil [periplasm]

121. N-Hydroxylated Phenacetin Glucuronide beta-glucuronidase
   N-Hydroxylated Phenacetin Glucuronide + H2O → N-Hydroxylated Phenacetin + D-glucuronate  (cytosol)
   Genes: 1181773.3.2742_56.peg

122. O-Desmethylepigalantamine Glucuronide beta-glucuronidase
   H2O + O-Desmethylepigalantamine Glucuronide → D-glucuronate + O-Desmethylepigalantamine  (cytosol)
   Genes: 1181773.3.2742_56.peg

123. O-Desmethylgalantamine Glucuronide beta-glucuronidase
   H2O + O-Desmethylgalantamine Glucuronide → D-glucuronate + O-Desmethylgalantamine  (cytosol)
   Genes: 1181773.3.2742_56.peg

124. Etravarine Monohydroxylated Glucuronide (M7) beta-glucuronidase
   H2O + Etravarine Monohydroxylated Glucuronide (M7) → D-glucuronate + H+ + Etravarine Monohydroxylated (M1, M2, M3)  (cytosol)
   Genes: 1181773.3.2742_56.peg

125. Phenobarbital O-Glucuronide beta-glucuronidase
   H2O + Phenobarbital O-Glucuronide → D-glucuronate + P-Hydroxyphenobarbital  (cytosol)
   Genes: 1181773.3.2742_56.peg

126. 3-(3-Hydroxyphenyl)Propionate Glucuronide beta-glucuronidase
   H2O + 3-(3-Hydroxyphenyl)Propionate Glucuronide → D-glucuronate + p-hydroxyphenylpropionic acid  (cytosol)
   Genes: 1181773.3.2742_56.peg

127. Phenacetin Glucuronide beta-glucuronidase
   H2O + Phenacetin Glucuronide → N-Hydroxylated Phenacetin + D-glucuronate  (cytosol)
   Genes: 1181773.3.2742_56.peg

128. Probenecid Acyl Beta-D-Glucuronide beta-glucuronidase
   H2O + Probenecid Acyl Beta-D-Glucuronide → D-glucuronate + H+ + Probenecid  (cytosol)
   Genes: 1181773.3.2742_56.peg

129. Prontosil Glucuronide beta-glucuronidase
   H2O + Prontosil Glucuronide → D-glucuronate + Prontosil  (cytosol)
   Genes: 1181773.3.2742_56.peg

130. Propranolol Glucuronide beta-glucuronidase
   H2O + Propranolol Glucuronide → D-glucuronate + Propranolol  (cytosol)
   Genes: 1181773.3.2742_56.peg

131. Paroxetine Mii Glucuronide beta-glucuronidase
   H2O + Paroxetine Mii Glucuronide → D-glucuronate + H+ + Paroxetine Mii  (cytosol)
   Genes: 1181773.3.2742_56.peg

132. Paroxetine Mi Glucuronide beta-glucuronidase
   H2O + Paroxetine Mi Glucuronide → D-glucuronate + H+ + Paroxetine Mi  (cytosol)
   Genes: 1181773.3.2742_56.peg

133. pitavastatin-glucuronide beta-glucuronidase
   2 H2O + pitavastatin-glucuronide → 2 D-glucuronate + 2 H+ + pitavastatin  (cytosol)
   Genes: 1181773.3.2742_56.peg

134. pravastatin glucuronide beta-glucuronidase
   H2O + pravastatin glucuronide → D-glucuronate + pravastatin  (cytosol)
   Genes: 1181773.3.2742_56.peg

135. Lactam N-Glucuronide Of R406 beta-glucuronidase
   H2O + Lactam N-Glucuronide Of R406 → D-glucuronate + H+ + R406  (cytosol)
   Genes: 1181773.3.2742_56.peg

136. Glucuronide R529 beta-glucuronidase
   H2O + Glucuronide R529 → D-glucuronate + H+ + R529  (cytosol)
   Genes: 1181773.3.2742_56.peg

137. Regorafenib-glucuronide beta-glucuronidase
   H2O + regorafenib-N-ß-glucuronide → D-glucuronate + H+ + Regorafenib  (cytosol)
   Genes: 1181773.3.2742_56.peg

138. Repaglinide Acyl-Beta-D-Glucuronide beta-glucuronidase
   H2O + Repaglinide Acyl-Beta-D-Glucuronide → D-glucuronate + H+ + Repaglinide  (cytosol)
   Genes: 1181773.3.2742_56.peg

139. SKF 104557 Carbamyl Glucuronide beta-glucuronidase
   H2O + SKF 104557 Carbamyl Glucuronide → CO2 + D-glucuronate + H+ + SKF 104557 (N-Despropyl Ropinirole)  (cytosol)
   Genes: 1181773.3.2742_56.peg

140. SKF 96990 Glucuronide beta-glucuronidase
   H2O + SKF 96990 Glucuronide → D-glucuronate + SKF 96990  (cytosol)
   Genes: 1181773.3.2742_56.peg

141. SKF 89124 Glucuronide beta-glucuronidase
   H2O + SKF 89124 Glucuronide → D-glucuronate + Hydroxy Ropinirole  (cytosol)
   Genes: 1181773.3.2742_56.peg

142. rosuvastatin-glucuronide beta-glucuronidase
   2 H2O + rosuvastatin-glucuronide → 2 D-glucuronate + 2 H+ + rosuvastatin  (cytosol)
   Genes: 1181773.3.2742_56.peg

143. R-6-Hydroxywarfarin Glucuronate beta-glucuronidase
   R-6-Hydroxywarfarin Glucuronate + H2O → R-6-Hydroxywarfarin + D-glucuronate + 2 H+  (cytosol)
   Genes: 1181773.3.2742_56.peg

144. R-7-Hydroxy Warfarin Glucuronate beta-glucuronidase
   R-7-Hydroxy Warfarin Glucuronate + H2O → R-7-Hydroxywarfarin + D-glucuronate + 2 H+  (cytosol)
   Genes: 1181773.3.2742_56.peg

145. R-8-Hydroxywarfarin Glucuronate beta-glucuronidase
   R-8-Hydroxywarfarin Glucuronate + H2O → R-8-Hydroxywarfarin + D-glucuronate + 2 H+  (cytosol)
   Genes: 1181773.3.2742_56.peg

146. SCH 488128 beta-glucuronidase
   H2O + SCH 488128 → Ezetimibe + D-glucuronate  (cytosol)
   Genes: 1181773.3.2742_56.peg

147. SCH 57871 Glucuronide beta-glucuronidase
   H2O + SCH 57871 Glucuronide → D-glucuronate + SCH 57871  (cytosol)
   Genes: 1181773.3.2742_56.peg

148. Selenate reductase (2-demethylmenaquinone), periplasmatic
   2-Demethylmenaquinol 8 [cytosol] + selenate [periplasm] → 2-Demethylmenaquinone 8 [cytosol] + H2O [periplasm] + selenite [periplasm]

149. Selenate reductase (Menaquinol), periplasmatic
   Menaquinol 8 [cytosol] + selenate [periplasm] → H2O [periplasm] + Menaquinone 8 [cytosol] + selenite [periplasm]

150. Nw 1689 Acyl Glucuronide beta-glucuronidase
   H2O + Nw 1689 Acyl Glucuronide → D-glucuronate + H+ + Nw 1689 (N-Dealkylated Safinamide)  (cytosol)
   Genes: 1181773.3.2742_56.peg

151. Sulfathiazole Glucuronide beta-glucuronidase
   H2O + Sulfathiazole Glucuronide → D-glucuronate + Sulfathiazole  (cytosol)
   Genes: 1181773.3.2742_56.peg

152. simvastatin-acyl-glucuronide beta-glucuronidase
   H2O + simvastatin-acyl-glucuronide → D-glucuronate + H+ + simvastatin dihydroxy acid form  (cytosol)
   Genes: 1181773.3.2742_56.peg

153. 2-Sulfamoylacetylphenol Glucuronide beta-glucuronidase
   H2O + 2-Sulfamoylacetylphenol Glucuronide → D-glucuronate + H+ + 2-Sulfamoylacetylphenol  (cytosol)
   Genes: 1181773.3.2742_56.peg

154. SN38 glucuronide beta-glucuronidase
   H2O + SN38 glucuronide → D-glucuronate + H+ + SN-38  (cytosol)
   Genes: 1181773.3.2742_56.peg

155. Sulfinpyrazone Glucuronide beta-glucuronidase
   H2O + Sulfinpyrazone Glucuronide → D-glucuronate + Sulfinpyrazone  (cytosol)
   Genes: 1181773.3.2742_56.peg

156. Sulfinpyrazone Sulfone Glucuronide beta-glucuronidase
   H2O + Sulfinpyrazone Sulfone Glucuronide → D-glucuronate + Sulfinpyrazone Sulfone  (cytosol)
   Genes: 1181773.3.2742_56.peg

157. Sitagliptin M3 (Ether Glucuronide Conjugate Of A Hydroxylated Derivative) beta-glucuronidase
   H2O + Sitagliptin M3 (Ether Glucuronide Conjugate Of A Hydroxylated Derivative) → D-glucuronate + Sitagliptin  (cytosol)
   Genes: 1181773.3.2742_56.peg

158. Sitagliptin M4 (N-Carbomyl Glucuronide Conjugate) beta-glucuronidase
   H2O + H+ + Sitagliptin M4 (N-Carbomyl Glucuronide Conjugate) → CO2 + D-glucuronate + Sitagliptin  (cytosol)
   Genes: 1181773.3.2742_56.peg

159. S-4-Hydroxywarfarin Glucuronate beta-glucuronidase
   S-4-Hydroxywarfarin Glucuronate + H2O → S-4-Hydroxywarfarin + D-glucuronate + 2 H+  (cytosol)
   Genes: 1181773.3.2742_56.peg

160. S-6-Hydroxywarfarin Glucuronate beta-glucuronidase
   S-6-Hydroxywarfarin Glucuronate + H2O → S-6-Hydroxywarfarin + D-glucuronate + 2 H+  (cytosol)
   Genes: 1181773.3.2742_56.peg

161. N-(2-Methyl-3-Chlorophenyl)-Anthranilic Acid beta-glucuronidase
   H2O + N-(2-Methyl-3-Chlorophenyl)-Anthranilic Acid → D-glucuronate + H+ + Tolfenamic Acid  (cytosol)
   Genes: 1181773.3.2742_56.peg

162. Troglitazone Glucuronide beta-glucuronidase
   H2O + Troglitazone Glucuronide → D-glucuronate + Troglitazone  (cytosol)
   Genes: 1181773.3.2742_56.peg

163. NAD(P) transhydrogenase, periplasmatic, EC 1.6.1.1
   2 H+ [periplasm] + NADH [cytosol] + NADP+ [cytosol] → 2 H+ [cytosol] + NAD+ [cytosol] + NADPH [cytosol]

164. N-(2-Hydroxymethyl-3-Chlorophenyl)-Anthranilic Acid beta-glucuronidase
   H2O + N-(2-Hydroxymethyl-3-Chlorophenyl)-Anthranilic Acid → D-glucuronate + H+ + Tolfenamic Acid 2  (cytosol)
   Genes: 1181773.3.2742_56.peg

165. N-(2-Hydroxymethyl-3-Chloro-4-Hydroxyphenyl)-Anthranilic Acid beta-glucuronidase
   H2O + N-(2-Hydroxymethyl-3-Chloro-4-Hydroxyphenyl)-Anthranilic Acid → D-glucuronate + H+ + Tolfenamic Acid 2A  (cytosol)
   Genes: 1181773.3.2742_56.peg

166. N-(2-Formyl-3-Chlorophenyl) Anthranilic Acid beta-glucuronidase
   H2O + N-(2-Formyl-3-Chlorophenyl) Anthranilic Acid → D-glucuronate + H+ + Tolfenamic Acid 3  (cytosol)
   Genes: 1181773.3.2742_56.peg

167. Tolfenamic Acid M4A beta-glucuronidase
   H2O + Tolfenamic Acid M4A → D-glucuronate + H+ + Tolfenamic Acid 1A  (cytosol)
   Genes: 1181773.3.2742_56.peg

168. N-(2-Methyl-3- Chloro-4-Hydroxyphenyl)-Anthranilic Acid beta-glucuronidase
   H2O + N-(2-Methyl-3- Chloro-4-Hydroxyphenyl)-Anthranilic Acid → D-glucuronate + H+ + Tolfenamic Acid 1A  (cytosol)
   Genes: 1181773.3.2742_56.peg

169. Tolfenamic Acid M5A beta-glucuronidase
   H2O + Tolfenamic Acid M5A → D-glucuronate + Tolfenamic Acid 1B  (cytosol)
   Genes: 1181773.3.2742_56.peg

170. Tolfenamic Acid M5B beta-glucuronidase
   H2O + Tolfenamic Acid M5B → D-glucuronate + N-(2-Methyl-3-Chloro-5-Hydroxyphenyl)-Anthranilic Acid  (cytosol)
   Genes: 1181773.3.2742_56.peg

171. N-(2-Methyl-3-Chloro-5-Hydroxyphenyl)-Anthranilic Acid beta-glucuronidase
   H2O + N-(2-Methyl-3-Chloro-5-Hydroxyphenyl)-Anthranilic Acid → D-glucuronate + H+ + Tolfenamic Acid 1B  (cytosol)
   Genes: 1181773.3.2742_56.peg

172. N-(2-Carboxy-3-Chlorophenyl)-Anthranilic Acid beta-glucuronidase
   H2O + N-(2-Carboxy-3-Chlorophenyl)-Anthranilic Acid → D-glucuronate + H+ + Tolfenamic Acid 4  (cytosol)
   Genes: 1181773.3.2742_56.peg

173. N-(2-Methyl-3-Chloro-4-Metoxyphenyl)-Anthranilic Acid beta-glucuronidase
   H2O + N-(2-Methyl-3-Chloro-4-Metoxyphenyl)-Anthranilic Acid → D-glucuronate + H+ + Tolfenamic Acid 1X  (cytosol)
   Genes: 1181773.3.2742_56.peg

174. Telmisartan Glucuronide beta-glucuronidase
   H2O + Telmisartan Glucuronide → D-glucuronate + H+ + Telmisartan  (cytosol)
   Genes: 1181773.3.2742_56.peg

175. Tolcapone N-Acetyl Amino Glucuronide beta-glucuronidase
   H2O + Tolcapone N-Acetyl Amino Glucuronide → D-glucuronate + Tolcapone N-Acetyl Amino Metabolite  (cytosol)
   Genes: 1181773.3.2742_56.peg

176. Tolcapone Amine Glucuronide beta-glucuronidase
   H2O + Tolcapone Amine Glucuronide → D-glucuronate + Tolcapone Amine Derivative  (cytosol)
   Genes: 1181773.3.2742_56.peg

177. Tolcapone 3-Beta-D-Glucuronide beta-glucuronidase
   H2O + Tolcapone 3-Beta-D-Glucuronide → D-glucuronate + Tolcapone  (cytosol)
   Genes: 1181773.3.2742_56.peg

178. Tempol 1-O-Glucuronide And 4-O-Glucoside beta-glucuronidase
   H2O + Tempol 1-O-Glucuronide And 4-O-Glucoside → D-glucuronate + H+ + Tempol 4-O-Glucoside  (cytosol)
   Genes: 1181773.3.2742_56.peg

179. Tempol 4-O-Glucuronide beta-glucuronidase
   H2O + Tempol 4-O-Glucuronide → D-glucuronate + H+ + Tempol Hydroxylamine  (cytosol)
   Genes: 1181773.3.2742_56.peg

180. thiomethyl-sulphoxide-acetaminophen-glucuronide beta-glucuronidase
   H2O + thiomethyl-sulphoxide-acetaminophen-glucuronide → D-glucuronate + thiomethyl-sulphoxide-conjugate-acetaminophen  (cytosol)
   Genes: 1181773.3.2742_56.peg

181. Eltrombopag M3 (Glucuronide Conjugate) beta-glucuronidase
   2 S-Adenosyl-L-homocysteine + Eltrombopag M3 (Glucuronide Conjugate) + 4 H+ + 2 NADH → 2 S-Adenosyl-L-methionine + D-glucuronate + 2 NAD+ + Sb-611855 (Intermediate Of M3)  (cytosol)
   Genes: 1181773.3.2742_56.peg

182. glucuronide-conjugate of 3-methoxy-acetaminophen beta-glucuronidase
   S-Adenosyl-L-methionine + glucuronide-conjugate of 3-methoxy-acetaminophen + H2O → 3-methoxy-acetaminophen + S-Adenosyl-L-homocysteine + D-glucuronate + H+  (cytosol)
   Genes: 1181773.3.2742_56.peg

Genes: 1181773.3.2742_56.peg, 1181773.3.3309_36.peg, 1181773.3.2627_48.peg, 1181773.3.1487.peg